Vitamin D metabolism in Homo sapiens
Subsystem of Generic genome-scale metabolic model of Homo sapiens (QuantitativeBiology/ai-hackathon-humangem), a genome-scale metabolic model of Homo sapiens. It holds 26 reactions and 8 genes.

reaction | equation | compartment | EC | gene rule | PMID
calciol,NADPH-hemoprotein reductase:oxygen oxidoreductase (25-hydroxylating) | H+ + NADPH + O2 + vitamin D3 → calcidiol + H2O + NADP+ | mitochondria | 1.14.13.- | CYP2E1 or CYP27A1 | 7937829
cytochrome P450 (23s,25-dihydroxyvitamin D3) | calcidiol + H+ + NADPH + O2 → 23s,25-dihydroxyvitamin D3 + H2O + NADP+ | mitochondria | 1.14.15.16 | CYP24A1 | 11012668, 8679605, 24893882
cytochrome P450 (23s,25-dihydroxyvitamin D3) | 23s,25-dihydroxyvitamin D3 + H+ + NADPH + O2 → 23S,25,26-trihydroxyvitamin D3 + H2O + NADP+ | mitochondria | 1.14.15.16 | CYP24A1 | 11012668, 8679605, 24893882
cytochrome P450 (23S,25,26-trihydroxyvitamin D3) | 23S,25,26-trihydroxyvitamin D3 + H+ + NADPH + O2 → 25-hydroxyvitamin D3-26,23-lactol + 2 H2O + NADP+ | mitochondria | 1.14.15.16 | CYP24A1 | 11012668, 8679605, 24893882
cytochrome P450 (25-hydroxyvitamin D3-26,23-lactol) | 25-hydroxyvitamin D3-26,23-lactol + H+ + NADPH + O2 → 25-hydroxyvitamin D3-26,23-lactone + 2 H2O + NADP+ | mitochondria | 1.14.15.16 | CYP24A1 | 11012668, 8679605, 24893882
cytochrome P450 (calcidiol) | calcidiol + H+ + NADPH + O2 → (24R)-24,25-dihydroxycalciol + H2O + NADP+ | mitochondria | 1.14.15.16 | CYP24A1 | 12466393, 12485911
cytochrome P450 ((24R)-24,25-dihydroxycalciol) | (24R)-24,25-dihydroxycalciol + H+ + NADH + O2 → calcitetrol + H2O + NAD+ | mitochondria | 1.14.15.16 | CYP24A1 | -
cytochrome P450 (calcitetrol) | calcitetrol + H+ + NADPH + O2 → 24-oxo-1alpha,25-dihydroxyvitamin D3 + 2 H2O + NADP+ | mitochondria | 1.14.15.16 | CYP24A1 | 11012668, 8679605, 24893882
cytochrome P450 (24-oxo-1alpha,25-dihydroxyvitamin D3) | 24-oxo-1alpha,25-dihydroxyvitamin D3 + H+ + NADPH + O2 → 24-oxo-1alpha,23,25-trihydroxyvitamin D3 + H2O + NADP+ | mitochondria | 1.14.15.16 | CYP24A1 | 11012668, 8679605, 24893882
cytochrome P450 ((24R)-24,25-dihydroxycalciol) | (24R)-24,25-dihydroxycalciol + H+ + NADH + O2 → 23S,25,26-trihydroxyvitamin D3 + H2O + NAD+ | mitochondria | 3.4.24.16 | CYP24A1 | 11012668
(24R)-24,25-dihydroxycalciol hydroxylation | (24R)-24,25-dihydroxycalciol + H+ + NADPH + O2 → calcitetrol + H2O + NADP+ | mitochondria | - | - | -
calcidiol,adrenodoxin:oxygen oxidoreductase (1-hydroxylating) | calcidiol + H+ + NADPH + O2 → calcitriol + H2O + NADP+ | mitochondria | 1.14.15.18 | LRP2 and CUBN and CYP27B1 and GC | -
acetyl-CoA C-acyltransferase (24,25,26,27-Tetranor-23-Oxo-Hydroxyvitamin D3) | NADPH + O2 + 24,25,26,27-Tetranor-23-Oxo-Hydroxyvitamin D3 → calcitroic acid + H2O + NADP+ | cytosol | 2.3.1.16 | - | 11012668
cytochrome P450 (24,25,26,27-Tetranor-23-Oxo-Hydroxyvitamin D3) | NADPH + O2 + 24,25,26,27-Tetranor-23-Oxo-Hydroxyvitamin D3 → calcitroic acid + H2O + NADP+ | mitochondria | 1.14.15.16 | CYP24A1 | 11012668
cytochrome P450 (vitamin D2) | H+ + NADPH + O2 + vitamin D2 → 25-hydroxyvitamin D2 + H2O + NADP+ | mitochondria | 1.14.15.15 | CYP27A1 | -
cytochrome P450 (25-hydroxyvitamin D2) | 25-hydroxyvitamin D2 + H+ + NADPH + O2 → 24R,25-dihyoxyvitamin D2 + H2O + NADP+ | mitochondria | 1.14.15.16 | CYP24A1 | -
24R,25-dihyoxyvitamin D2 hydroxylation | 24R,25-dihyoxyvitamin D2 + H+ + NADPH + O2 → 1-alpha,24R,25-trihydroxyvitamin D2 + H2O + NADP+ | mitochondria | - | - | -
25-hydroxyvitamin D2 hydroxylation | 25-hydroxyvitamin D2 + H+ + NADPH + O2 → 1-alpha,25-dihydroxyvitamin D2 + H2O + NADP+ | mitochondria | 1.14.15.18 | LRP2 and CUBN and CYP27B1 and GC | -
1-alpha,25-dihydroxyvitamin D2 hydroxylation | 1-alpha,25-dihydroxyvitamin D2 + H+ + NADPH + O2 → 1-alpha,24R,25-trihydroxyvitamin D2 + H2O + NADP+ | mitochondria | - | - | -
lumisterol 3 to previtamin D3 conversion | lumisterol 3 ⇌ previtamin D3 | cytosol | - | - | -
previtamin D3 to provitamin D3 conversion | previtamin D3 ⇌ provitamin D3 | cytosol | - | - | -
provitamin D3 to vitamin D3 conversion | provitamin D3 → vitamin D3 | cytosol | - | - | -
calciol,NADPH-hemoprotein reductase:oxygen oxidoreductase (25-hydroxylating) | H+ + NADPH + O2 + vitamin D3 → calcidiol + H2O + NADP+ | cytosol | 1.14.14.24 | CYP2R1 | 15465040, 7937829
calcidiol,adrenodoxin:oxygen oxidoreductase (1-hydroxylating) | calcidiol + H+ + NADPH + O2 → calcitriol + H2O + NADP+ | cytosol | 1.14.15.18 | LRP2 and CUBN and CYP27B1 and GC | 11856765, 12855575
previtamin D3 to vitamin D3 conversion | previtamin D3 ⇌ vitamin D3 | cytosol | - | - | -
previtamin D3 to tachysterol 3 conversion | previtamin D3 ⇌ tachysterol 3 | cytosol | - | - | -